# Quorum sensing - Vibrio parahaemolyticus RIMD 2210633
KEGG pathway vpa02024
Organism: Vibrio parahaemolyticus RIMD 2210633 (Prokaryotes > Bacteria > other Gammaproteobacteria > Vibrio)
Genes are placed on KEGG's reference pathway by orthology. The organism may not use every step.
Class: Cellular Processes > Cellular community - prokaryotes

Quorum sensing (QS) is a regulatory system that allows bacteria to share information about cell density and adjust gene expression accordingly. All QS bacteria produce and release chemical signal molecules called autoinducers (AIs) that increase in concentration as a function of cell density. The most commonly studied AIs belong to one of the following three categories: acylated homoserine lactones, also referred to as AI-1, used by Gram-negative bacteria; peptide signals, used by Gram-positive bacteria; and AI-2, used by both Gram-negative and Gram-positive bacteria. QS can be divided into at least 4 steps: production of AIs by the bacterial cell; release of AIs, either actively or passively, into the surrounding environment; recognition of AIs by specific receptors; and leading to changes in gene regulation once they exceed a threshold concentration. The processes controlled by QS include virulence, competence, conjugation, antibiotic production, motility, sporulation, and biofilm formation.

## Interactions and regulation (reference wiring, genes placed by orthology)
  VP2537 [luxS] is linked to the complex of VPA1220 [luxQ] + VPA1221 [luxP] via AI-2.
  The complex of VPA1220 [luxQ] + VPA1221 [luxP] activates VP2098 [luxU] by phosphorylation.
  VP2098 [luxU] activates VP2099 [luxO] by phosphorylation.
  VP1967 [ainS] is linked to VP1968 [luxN] via N-(3-Hydroxybutanoyl)-L-homoserine lactone.
  VP1968 [luxN] activates VP2098 [luxU] by phosphorylation.
  VPA0711 [cqsA] is linked to VPA0710 [cqsS] via CAI-1.
  VPA0710 [cqsS] activates VP2098 [luxU] by phosphorylation.
  VP2762 [aphA] represses expression of VP2516 [hapR].
  VP1735 [qseC] activates VP1734 [qseB] and VPA1432 [kdpE] by phosphorylation.
  VP2537 [luxS] is linked to R-THMF (relation type not given).
  VP1962 [crp]/VP2793 [crp] induces expression of VP2729 [zur].

## Genes
  VP2537: autoinducer-2 production protein LuxS [K07173; EC 4.4.1.21]
  VPA1221: LuxP protein [K10910]
  VPA1220: sensor protein LuxQ [K10909; EC 2.7.13.3, 3.1.3.-]
  VP1967: putative homoserine lactone synthase VanM [K13062; EC 2.3.1.184]
  VP1968: sensor protein LuxN [K15850; EC 2.7.13.3, 3.1.3.-]
  VPA0711: aminotransferase, class II [K10915; EC 2.3.-.-]
  VPA0710: sensor histidine kinase/response regulator LuxN [K10916; EC 2.7.13.3, 3.1.3.-]
  VP2098: phosphorelay protein [K10911]
  VP2099: LuxO repressor protein [K10912]
  VP2817: putative host factor-I [K03666]
  VP2516: OpaR [K10913]
  VP2762: conserved hypothetical protein [K10917]
  VP1956: anthranilate synthase, alpha subunit [K01657; EC 4.1.3.27]
  VP1957: anthranilate synthase, beta subunit [K01658; EC 4.1.3.27]
  VP0546: phospho-2-dehydro-3-deoxyheptonate aldolase, tyr-sensitive [K01626; EC 2.5.1.54]
  VP1616: 3-deoxy-D-arabinoheptulosonate-7-phosphate (DAHP) synthetase [K01626; EC 2.5.1.54]
  VPA1185: 3-deoxy-D-arabinoheptulosonate-7-phosphate synthase, DAHP synthetase [K01626; EC 2.5.1.54]
  VP1735: putative two-component sensor [K07645; EC 2.7.13.3]
  VP1734: DNA-binding response regulator [K07666]
  VPA1432: putative two-component response regulator [K07667]
  VP1747: putative amino acid transporter [K20265]
  VP1332: probable binding protein component of ABC transporter [K02055]
  VPA0354: putative periplasmic solute-binding protein [K02055]
  VP1338: probable permease of ABC transporter [K02053]
  VPA0351: putative permease of ABC transporter [K02053]
  VP1337: putative permease of ABC transporter [K02054]
  VPA0352: putative permease of ABC transporter [K02054]
  VP1336: probable ATP-binding component of ABC transporter [K02052]
  VPA0350: putative ATP-binding component of ABC transporter [K02052]
  VPA1149: hypothetical protein [K01999]
  VPA1151: putative ABC transporter, membrane spanning protein [K01997]
  VPA1150: putative high-affinity branched-chain amino acid transport permease protein [K01998]
  VPA1153: putative high-affinity branched-chain amino acid transport ATP-binding protein [K01995]
  VPA1148: putative high-affinity branched-chain amino acid transport ATP-binding protein [K01996]
  VP0351: putative long-chain-fatty-acid-CoA ligase [K01897; EC 6.2.1.3]
  VP0870: long-chain-fatty-acid-CoA ligase [K01897; EC 6.2.1.3]
  VP1964: putative long-chain-fatty-acid-CoA ligase [K01897; EC 6.2.1.3]
  VPA1152: putative long-chain-fatty-acid-CoA ligase [K01897; EC 6.2.1.3]
  VP1962: putative transcriptional regulator [K10914]
  VP2793: cyclic AMP receptor protein [K10914]
  VP2729: putative zinc uptake regulation protein [K09823]
  VP1921: GTP cyclohydrolase II [K01497; EC 3.5.4.25]
  VPA0006: GTP cyclohydrolase II [K01497; EC 3.5.4.25]
  VP0679: riboflavin-specific deaminase [K11752; EC 3.5.4.26, 1.1.1.193]
  VPA0225: putative efflux pump channel protein [K18139]
  VP1347: oligopeptide ABC transporter, periplasmic oligopeptide-binding protein [K15580]
  VP2091: oligopeptide ABC transporter, periplasmic oligopeptide-binding protein [K15580]
  VPA1739: oligopeptide ABC transporter, periplasmic oligopeptide-binding protein [K15580]
  VP1346: oligopeptide ABC transporter, permease protein [K15581]
  VP2090: oligopeptide ABC transporter, permease protein [K15581]
  VP1345: oligopeptide ABC transporter, permease protein [K15582]
  VP2089: oligopeptide ABC transporter, permease protein [K15582]
  VP1344: oligopeptide ABC transporter, ATP-binding protein [K15583]
  VP2088: oligopeptide ABC transporter, ATP-binding protein [K15583]
  VPA1495: ABC transporter, ATP-binding protein [K10823]
  VP1343: oligopeptide ABC transporter, ATP-binding protein [K10823]
  VP2087: oligopeptide ABC transporter, ATP-binding protein [K10823]
  VP0048: peptide ABC transporter, periplasmic peptide-binding protein [K02035]
  VP2479: peptide ABC transporter, periplasmic peptide-binding protein [K02035]
  VP0049: peptide ABC transporter, permease protein [K02033]
  VP2480: peptide ABC transporter, permease protein [K02033]
  VP0050: peptide ABC transporter, permease protein [K02034]
  VP2481: peptide ABC transporter, permease protein [K02034]
  VP0047: peptide ABC transporter, ATP-binding protein [K02031]
  VP0173: oligopeptide ABC transporter, ATP-binding protein [K02031]
  VP2482: peptide ABC transporter, ATP-binding protein [K02031]
  VPA0004: peptide ABC transporter, ATP-binding protein [K02031]
  VP0174: oligopeptide ABC transporter, ATP-binding protein [K02032]
  VP2483: peptide ABC transporter, ATP-binding protein [K02032]
  VPA0003: peptide ABC transporter, ATP-binding protein [K02032]
  VP0003: inner membrane protein, 60 kDa [K03217]
  VPA0227: alkaline serine protease [K14645; EC 3.4.21.-]
  VP2928: preprotein translocase, SecE subunit [K03073]
  VP2460: preprotein translocase, SecG subunit [K03075]
  VP0277: preprotein translocase, SecY subunit [K03076]
  VP0589: conserved hypothetical protein [K03210]
  VP0467: SecA protein [K03070; EC 7.4.2.8]
  VP2956: cell division protein FtsY [K03110]
  VP2831: protein-transport protein SecB [K03071]
  VP2534: signal recognition particle protein [K03106; EC 3.6.5.4]
